Veillonella_4 (cgj-tang/MAMBO_MCMC_run): Histidine metabolism
Organism: an organism or community that the file does not name
9 reactions and 7 genes.
The model file names no subsystems; reactions are grouped by the subsystem or pathway that their identifiers have in BiGG, VMH, KEGG or MetaCyc, so a group may be only a fragment of its pathway.

reaction | equation | compartment | EC | gene rule | PMID
L-Histidinol-phosphate phosphohydrolase | H2O + L-histidinol-phosphate => Phosphate + H+ + L-Histidinol | cytosol_0 | 3.1.3.15 | kb|g.1737.peg.99 | -
L-Histidinol:NAD+ oxidoreductase | NAD + L-Histidinol <=> NADH + H+ + L-Histidinal | cytosol_0 | 1.1.1.23 | kb|g.1737.peg.231 | -
L-Histidinal:NAD+ oxidoreductase | H2O + NAD + L-Histidinal => NADH + 2 H+ + L-Histidine | cytosol_0 | 1.1.1.23 | kb|g.1737.peg.231 | -
5-Amino-2-oxopentanoate:2-oxoglutarate aminotransferase | 2-Oxoglutarate + L-histidinol-phosphate <=> L-Glutamate + imidazole acetol-phosphate | cytosol_0 | 2.6.1.9 | (kb|g.1737.peg.413) and (kb|g.1737.peg.413) | -
1-(5-Phospho-D-ribosyl)-ATP:pyrophosphate phosphoribosyl-transferase | ATP + PRPP => PPi + Phosphoribosyl-ATP | cytosol_0 | 2.4.2.17 | (kb|g.1737.peg.771) and unknown gene | -
Phosphoribosyl-ATP pyrophosphohydrolase | H2O + Phosphoribosyl-ATP => PPi + Phosphoribosyl-AMP | cytosol_0 | 3.6.1.31 | (kb|g.1737.peg.332) and (kb|g.1737.peg.332) | -
1-(5-phospho-D-ribosyl)-AMP 1,6-hydrolase | H2O + Phosphoribosyl-AMP <=> phosphoribosylformiminoaicar-phosphate | cytosol_0 | 3.5.4.19 | (kb|g.1737.peg.332) and (kb|g.1737.peg.332) | -
Imidazole-glycerol-3-phosphate synthase | L-Glutamine + phosphoribulosylformimino-AICAR-phosphate => L-Glutamate + H+ + D-erythro-imidazol-glycerol-phosphate + AICAR | cytosol_0 | 2.4.2.-, 4.1.3.-, 4.3.2.10 | unknown gene and (kb|g.1737.peg.57) | -
D-erythro-1-(Imidazol-4-yl)glycerol 3-phosphate hydro-lyase | D-erythro-imidazol-glycerol-phosphate => H2O + imidazole acetol-phosphate | cytosol_0 | 4.2.1.19 | kb|g.1737.peg.784 | -